# Sulfur cycle - Corynebacterium pseudotuberculosis 258
KEGG pathway coe01320
Organism: Corynebacterium pseudotuberculosis 258 (Prokaryotes > Bacteria > Actinomycetota > Corynebacterium)
Genes are placed on KEGG's reference pathway by orthology. The organism may not use every step.
Class: Pathway map

Sulfur is one of the six most common chemical elements CHNOPS that constitute living organisms. This map shows a biogeochemical cycle of sulfur compounds and how different microorganisms are responsible for chemical transformations under different environments including atmospheric, hydrospheric and lithospheric environments. Details of chemical reactions and responsible enzymes are shown in map00920 for Sulfur metabolism. Here chemical transformations are represented by KEGG modules, including sulfur reduction from elemental sulfur to hydrogen sulfide by sulfur-reducing bacteria and archaea, sulfide oxidation from hydrogen sulfide to elemental sulfur by sulfur-oxidizing phototrophs, sulfur oxidataion from thiosulfate to sulfate by sulfur-oxidizing chemotrophs, dissimilatory sulfate reduction by sulfate-reducing bacteria and archaea, and assimilatory sulfate reduction by both prokaryotes and eukaryotes excluding animals.

Reactions
  Hydrogen sulfide => L-Cysteine. O-Acetyl-L-serine + Hydrogen sulfide <=> L-Cysteine + Acetate (R00897, EC 2.5.1.47). Catalysed by cysteine synthase: cysK (CP258_08795).

Modules complete in this genome
  Cysteine biosynthesis, serine => cysteine (M00021)
